blankName (kaist-sbml/BtaSBML2964): Ether lipid metabolism
Organism: Homo sapiens
16 reactions and 48 genes.

1. MAR00703, EC 1.2.1.2
   2 H+ + 2 NADPH + palmitoyl-CoA => CoA + hexadecanol + 2 NADP+  (peroxisome)
   Genes: FAR2 or FAR1
   Evidence: PMID 15220348

2. MAR00706, EC 2.3.1.42
   1-palmitoyl-dihydroxyacetone-phosphate + hexadecanol => GO3P + H+ + palmitate  (peroxisome)
   Genes: GNPAT
   Evidence: PMID 10215861, 10692424, 10415121

3. MAR00705, EC 2.3.1.42
   DHAP + palmitoyl-CoA => 1-palmitoyl-dihydroxyacetone-phosphate + CoA  (peroxisome)
   Genes: GNPAT
   Evidence: PMID 10215861, 9536089, 11237722, 8186247

4. MAR00708, EC 2.3.1.42
   GO3P + H+ + NADPH => 1-hexadecylglycerol-3-phosphate + NADP+  (cytosol)
   Genes: GNPAT
   Evidence: PMID 2335525

5. 1-Alkyl-2-acyl-sn-glycero-3-phosphate phosphohydrolase, EC 3.1.3.4
   2-acyl-1-alkyl-sn-glycero-3-phosphate + H2O => 1-alkyl-2-acylglycerol + Pi  (cytosol)
   Genes: PLPP1 or LPIN2 or PLPPR2 or PLPPR4 or PLPPR3 or LPIN3 or LPIN1 or PLPP2 or PLPP5 or PLPP3 or PLPP4

6. MAR07600, EC 2.7.8.2
   1-alkyl-2-acylglycerol + CDP-choline => 1-radyl-2-acyl-sn-glycero-3-phosphocholine + CMP + H+  (cytosol)
   Genes: CHPT1 or CEPT1

7. plasmanylcholine 2-acylhydrolase, EC 3.1.1.4
   1-radyl-2-acyl-sn-glycero-3-phosphocholine + H2O => 1-organyl-2-lyso-sn-glycero-3-phosphocholine + H+ + fatty acid pool  (cytosol)
   Genes: PLA2G10 or PLA2G3 or PLA2G4C or PLA2G4A or PLA2G2D or PLA2G12A or PLA2G5 or PLA2G12B or PLA2G2F or PLA2G4D or PLB1 or PLA2G4F or JMJD7-PLA2G4B or PLA2G1B or PLAAT3 or PLA2G6 or PLA2G2C or PLA2G4E or PLA2G2A or PLA2G2E or PLA2G4B

8. Acyl-CoA:1-alkyl-sn-glycero-3-phosphocholine O-acyltransferase, EC 2.3.1.23
   1-organyl-2-lyso-sn-glycero-3-phosphocholine + acyl-CoA pool => 1-radyl-2-acyl-sn-glycero-3-phosphocholine + CoA  (cytosol)
   Genes: LPCAT2 or LPCAT3 or LPCAT1 or LPCAT4

9. MAR07604, EC 2.7.8.1
   1-alkenyl-2-acylglycerol + CDP-ethanolamine <=> CMP + H+ + O-1-alk-1-enyl-2-acyl-sn-glycero-3-phosphoethanolamine  (cytosol)
   Genes: CEPT1 or SELENOI

10. plasmenylethanolamine 2-acylhydrolase, EC 3.1.1.4
   H2O + O-1-alk-1-enyl-2-acyl-sn-glycero-3-phosphoethanolamine => 1-(1-alkenyl)-sn-glycero-3-phosphoethanolamine + H+ + fatty acid pool  (cytosol)
   Genes: PLA2G10 or PLA2G3 or PLA2G4C or PLA2G4A or PLA2G2D or PLA2G12A or PLA2G5 or PLA2G12B or PLA2G2F or PLA2G4D or PLB1 or PLA2G4F or JMJD7-PLA2G4B or PLA2G1B or PLAAT3 or PLA2G6 or PLA2G2C or PLA2G4E or PLA2G2A or PLA2G2E or PLA2G4B

11. Acyl-CoA:1-alkenylglycerophosphoethanolamine O-acyltransferase, EC 2.3.1.23
   1-(1-alkenyl)-sn-glycero-3-phosphoethanolamine + acyl-CoA pool => CoA + O-1-alk-1-enyl-2-acyl-sn-glycero-3-phosphoethanolamine  (cytosol)
   Genes: LPCAT2 or LPCAT3 or LPCAT1 or LPCAT4

12. MAR07605, EC 3.1.4.4
   H2O + O-1-alk-1-enyl-2-acyl-sn-glycero-3-phosphoethanolamine => 2-acyl-1-(1-alkenyl)-sn-glycero-3-phosphate + ethanolamine + H+  (cytosol)
   Genes: PLD1 or PLD3 or PLD2 or PLD4

13. Lysoplasmalogen ethanolamine phosphohydrolase, EC 3.1.4.38
   1-(1-alkenyl)-sn-glycero-3-phosphoethanolamine + H2O => 1-(1-alkenyl)-sn-glycerol + ethanolamine-phosphate + H+  (cytosol)
   Genes: ENPP6

14. 1-(1-Alkenyl)-sn-glycero-3-phosphoethanolamine ethanolaminehydrolase, EC 3.1.4.39
   1-(1-alkenyl)-sn-glycero-3-phosphoethanolamine + H+ + H2O => 1-(1-alkenyl)-sn-glycero-3-phosphate + ethanolamine  (cytosol)
   Genes: ENPP2

15. CDP-choline:1-alkyl-2-acetylglycerol cholinephosphotransferase, EC 2.7.8.2
   1-alkyl-2-acetyl-sn-glycerol + CDP-choline <=> 2-acetyl-1-alkyl-sn-glycero-3-phosphocholine + CMP + H+  (cytosol)
   Genes: CHPT1 or CEPT1

16. fatty acyl-CoA reduction
   2 H+ + 2 NADPH + acyl-CoA pool => CoA + 2 NADP+ + Hydroxy Alkyl Chain  (peroxisome)
   Genes: FAR2 or FAR1